Fructose and mannose metabolism in Mycobacterium fortuitum subsp. fortuitum DSM 46621
Subsystem of AGORA 1.03 Mycobacterium fortuitum subsp. fortuitum DSM 46621, a genome-scale metabolic model of Mycobacterium fortuitum subsp. fortuitum DSM 46621. It holds 11 reactions and 13 genes.

1. Fucokinase (FK), EC 2.7.1.52
   ATP + L-fucose -> ADP + L-Fucose 1-phosphate + proton  (cytosol)
   Genes: g.25575.CDS.2907

2. Phosphomannomutase (PMANM), EC 5.4.2.8
   D-Mannose 1-phosphate <-> D-Mannose 6-phosphate  (cytosol)
   Genes: g.25575.CDS.1041 or g.25575.CDS.1525

3. Mannose-6-Phosphate Isomerase (MAN6PI), EC 5.3.1.8
   D-Mannose 6-phosphate <-> D-Fructose 6-phosphate  (cytosol)
   Genes: g.25575.CDS.1764

4. D-Fructose-6-phosphate D-erythrose-4-phosphate-lyase (F6PE4PL)
   D-Fructose 6-phosphate + hydrogenphosphate -> Acetyl phosphate + D-Erythrose 4-phosphate + Water  (cytosol)
   Genes: g.25575.CDS.236

5. Rhamnulose-1-phosphate aldolase (RMPA), EC 4.1.2.19
   L-Rhamnulose 1-phosphate <-> Dihydroxyacetone phosphate + (S)-lactaldehyde  (cytosol)
   Genes: g.25575.CDS.236

6. D-Fructose 1-Phosphate D-Glyceraldehyde-3-Phosphate-Lyase (FBA2), EC 4.1.2.13
   D-Fructose 1-phosphate <-> Dihydroxyacetone phosphate + D-Glyceraldehyde  (cytosol)
   Genes: g.25575.CDS.2361

7. Triokinase (TRIOK), EC 2.7.1.28
   ATP + D-Glyceraldehyde -> ADP + Glyceraldehyde 3-phosphate + proton  (cytosol)
   Genes: g.25575.CDS.3216

8. D-Sorbitol Dehydrogenase (D-Fructose Producing) (SBTD_D2), EC 1.1.1.14, 1.1.1.15
   Nicotinamide adenine dinucleotide + D-glucitol -> D-Fructose + proton + Nicotinamide adenine dinucleotide - reduced  (cytosol)
   Genes: g.25575.CDS.3097 or g.25575.CDS.4448

9. Hexokinase (D-Fructose:ATP) (HEX7), EC 2.7.1.1, 2.7.1.4
   ATP + D-Fructose -> ADP + D-Fructose 6-phosphate + proton  (cytosol)
   Genes: g.25575.CDS.386

10. Ketohexokinase (KHK), EC 2.7.1.3
   ATP + D-Fructose -> ADP + D-Fructose 1-phosphate + proton  (cytosol)
   Genes: g.25575.CDS.3163 or g.25575.CDS.1366

11. xylose isomerase (XYLI2), EC 5.3.1.5
   D-glucose <-> D-Fructose  (cytosol)
   Genes: g.25575.CDS.5557

Genes: g.25575.CDS.236, g.25575.CDS.2361, g.25575.CDS.2907, g.25575.CDS.386, g.25575.CDS.3163, g.25575.CDS.1366, g.25575.CDS.1764, g.25575.CDS.1041, g.25575.CDS.1525, g.25575.CDS.3097, g.25575.CDS.4448, g.25575.CDS.3216, g.25575.CDS.5557